Flavonoid, isoflavonoid, and polyphenol metabolism in Helicobacter pylori NQ4228
Subsystem of AGORA2 Helicobacter pylori NQ4228, a genome-scale metabolic model of Helicobacter pylori NQ4228, version 2.01. It holds 13 reactions and 8 genes.
Reactions are grouped by the subsystem they have in other AGORA2 strains.

- gamma-Coniceine + NADPH <=> Coniine + NADP+ in the cytoplasm. Gamma-Coniceine reductase, encoded by WP_001169383.1.
- Caffeoyl-CoA + Pelargonidin 3,5-di-beta-D-glucoside <=> CoA + H+ + Pelargonidin 3-glucoside 5-caffeoylglucoside in the cytoplasm. hydroxycinnamoyl-CoA:anthocyanidin 3,5-diglucoside 5-O-glucoside-6-O-hydroxycinnamoyltransferase, encoded by DV45_RS07655.
- Caffeoyl-CoA + Delphinidin 3,5-diglucoside <=> CoA + Delphinidin 3-glucoside 5-caffoyl-glucoside + H+ in the cytoplasm. hydroxycinnamoyl-CoA:anthocyanidin 3,5-diglucoside 5-O-glucoside-6-O-hydroxycinnamoyltransferase, encoded by DV45_RS07655.
- 4-coumaroyl-CoA(4-) + Pelargonidin 3,5-di-beta-D-glucoside <=> Pelargonidin 3-O-beta-D-glucoside 5-O-(6-coumaroyl-beta-D-glucoside) + CoA in the cytoplasm. hydroxycinnamoyl-CoA:anthocyanidin 3,5-diglucoside 5-O-glucoside-6-O-hydroxycinnamoyltransferase, encoded by DV45_RS07655.
- 4-coumaroyl-CoA(4-) + Delphinidin 3,5-diglucoside <=> Delphinidin 3-O-beta-D-glucoside 5-O-(6-coumaroyl-beta-D-glucoside) + CoA in the cytoplasm. hydroxycinnamoyl-CoA:anthocyanidin 3,5-diglucoside 5-O-glucoside-6-O-hydroxycinnamoyltransferase, encoded by DV45_RS07655.
- Caffeoyl-CoA + Cyanin <=> Cyanidin 3-glucoside 5-caffeoylglucoside + CoA + H+ in the cytoplasm. hydroxycinnamoyl-CoA:anthocyanidin 3,5-diglucoside 5-O-glucoside-6-O-hydroxycinnamoyltransferase, encoded by DV45_RS07655.
- 4-coumaroyl-CoA(4-) + Cyanin <=> Cyanidin 3-O-beta-D-glucoside 5-O-(6-coumaroyl-beta-D-glucoside) + CoA in the cytoplasm. hydroxycinnamoyl-CoA:anthocyanidin 3,5-diglucoside 5-O-glucoside-6-O-hydroxycinnamoyltransferase, encoded by DV45_RS07655.
- anthranilate + Malonyl-CoA <=> CoA + N-Malonylanthranilate in the cytoplasm. Malonyl-CoA:anthranilate N-malonyltransferase, encoded by DV45_RS07385.
- 16-Methoxy-2,3-dihydro-3-hydroxytabersonine + S-Adenosyl-L-methionine <=> S-Adenosyl-L-homocysteine + Deacetoxyvindoline + H+ in the cytoplasm. S-adenosyl-L-methionine:16-methoxy-2,3-dihydro-3-hydroxytabersonine N-methyltransferase, encoded by WP_000062762.1 or DV45_RS06350.
- S-Adenosyl-L-methionine + Apigenin <=> Acacetin + S-Adenosyl-L-homocysteine + H+ in the cytoplasm. S-Adenosyl-L-methionine:5,7,4-trihydroxyflavone 4-O-methyltransferase, encoded by DV45_RS05960.
- NAD+ + (R)-Mandelate <=> Benzoylformate + H+ + NADH in the cytoplasm. (R)-mandelate:NAD+ 2-oxidoreductase, encoded by DV45_RS09060 or WP_000860931.1.
- H2O + NAD+ + (R)-(+)-Citronellal <=> Citronellate + 2 H+ + NADH in the cytoplasm. (R)-(+)-Citronellal:NAD+ Oxidoreductase, encoded by WP_000860931.1 or DV45_RS09060.
- H2O + NAD+ + (S)-3,7-Dimethyloct-6-enal <=> Citronellate + 2 H+ + NADH in the cytoplasm. (S)-(-)-Citronellal:NAD+ Oxidoreductase, encoded by WP_000860931.1 or DV45_RS09060.